# Aminoacyl-tRNA biosynthesis - Enterococcus faecium T110
KEGG pathway eft00970
Organism: Enterococcus faecium T110 (Prokaryotes > Bacteria > Bacilli > Enterococcus)
Genes are placed on KEGG's reference pathway by orthology. The organism may not use every step.
Class: Genetic Information Processing > Translation

## Reactions
* L-Tyrosine => L-Tyrosyl-tRNA(Tyr). ATP + L-Tyrosine + tRNA(Tyr) <=> AMP + Diphosphate + L-Tyrosyl-tRNA(Tyr) (R02918, EC 6.1.1.1). Catalysed by tyrosyl-tRNA synthetase: M395_01900.
* L-Alanine => L-Alanyl-tRNA. ATP + L-Alanine + tRNA(Ala) <=> AMP + Diphosphate + L-Alanyl-tRNA (R03038, EC 6.1.1.7). Catalysed by alanyl-tRNA synthetase: alaS (M395_08160).
* L-Arginine => L-Arginyl-tRNA(Arg). ATP + L-Arginine + tRNA(Arg) <=> AMP + Diphosphate + L-Arginyl-tRNA(Arg) (R03646, EC 6.1.1.19). Catalysed by arginyl-tRNA synthetase: M395_05515.
* L-Asparagine => L-Asparaginyl-tRNA(Asn). ATP + L-Asparagine + tRNA(Asn) <=> AMP + Diphosphate + L-Asparaginyl-tRNA(Asn) (R03648, EC 6.1.1.22). Catalysed by asparaginyl-tRNA synthetase: asnC (M395_04530).
* L-Asparaginyl-tRNA(Asn) => L-Aspartyl-tRNA(Asn). L-Asparaginyl-tRNA(Asn) + L-Glutamate + Orthophosphate + ADP <=> L-Aspartyl-tRNA(Asn) + L-Glutamine + ATP + H2O (R04212, EC 6.3.5.6). Catalysed by aspartyl-tRNA(Asn)/glutamyl-tRNA(Gln) amidotransferase subunit A: gatA (M395_05935); aspartyl-tRNA(Asn)/glutamyl-tRNA(Gln) amidotransferase subunit B: M395_05940; aspartyl-tRNA(Asn)/glutamyl-tRNA(Gln) amidotransferase subunit C: M395_05930.
* L-Cysteine => L-Cysteinyl-tRNA(Cys). ATP + L-Cysteine + tRNA(Cys) <=> AMP + Diphosphate + L-Cysteinyl-tRNA(Cys) (R03650, EC 6.1.1.16). Catalysed by cysteinyl-tRNA synthetase: M395_12460.
* L-Glutamate => L-Glutamyl-tRNA(Gln). ATP + L-Glutamate + tRNA(Gln) <=> AMP + Diphosphate + L-Glutamyl-tRNA(Gln) (R03651, EC 6.1.1.24). Catalysed by nondiscriminating glutamyl-tRNA synthetase: M395_12470.
* Glutaminyl-tRNA => L-Glutamyl-tRNA(Gln). Glutaminyl-tRNA + L-Glutamate + Orthophosphate + ADP <=> L-Glutamyl-tRNA(Gln) + L-Glutamine + ATP + H2O (R03905, EC 6.3.5.7). Catalysed by aspartyl-tRNA(Asn)/glutamyl-tRNA(Gln) amidotransferase subunit A: gatA; aspartyl-tRNA(Asn)/glutamyl-tRNA(Gln) amidotransferase subunit B: M395_05940; aspartyl-tRNA(Asn)/glutamyl-tRNA(Gln) amidotransferase subunit C: M395_05930.
* Glycine => Glycyl-tRNA(Gly). ATP + Glycine + tRNA(Gly) <=> AMP + Diphosphate + Glycyl-tRNA(Gly) (R03654, EC 6.1.1.14). Catalysed by glycyl-tRNA synthetase alpha chain: glyQ (M395_04295); glycyl-tRNA synthetase beta chain: M395_04300.
* L-Histidine => L-Histidyl-tRNA(His). ATP + L-Histidine + tRNA(His) <=> AMP + Diphosphate + L-Histidyl-tRNA(His) (R03655, EC 6.1.1.21). Catalysed by histidyl-tRNA synthetase: M395_11565.
* L-Isoleucine => L-Isoleucyl-tRNA(Ile). ATP + L-Isoleucine + tRNA(Ile) <=> AMP + Diphosphate + L-Isoleucyl-tRNA(Ile) (R03656, EC 6.1.1.5). Catalysed by isoleucyl-tRNA synthetase: ileS (M395_09380).
* L-Leucine => L-Leucyl-tRNA. ATP + L-Leucine + tRNA(Leu) <=> AMP + Diphosphate + L-Leucyl-tRNA (R03657, EC 6.1.1.4). Catalysed by leucyl-tRNA synthetase: M395_11970.
* L-Lysine => L-Lysyl-tRNA. ATP + L-Lysine + tRNA(Lys) <=> AMP + Diphosphate + L-Lysyl-tRNA (R03658, EC 6.1.1.6). Catalysed by lysyl-tRNA synthetase, class II: lysS (M395_12160).
* L-Methionine => L-Methionyl-tRNA. ATP + L-Methionine + tRNA(Met) <=> AMP + Diphosphate + L-Methionyl-tRNA (R03659, EC 6.1.1.10). Catalysed by methionyl-tRNA synthetase: M395_10625.
* L-Methionyl-tRNA + 10-Formyltetrahydrofolate <=> Tetrahydrofolate + N-Formylmethionyl-tRNA (R03940, EC 2.1.2.9). Catalysed by methionyl-tRNA formyltransferase: M395_12290.
* L-Phenylalanine => L-Phenylalanyl-tRNA(Phe). ATP + L-Phenylalanine + tRNA(Phe) <=> AMP + Diphosphate + L-Phenylalanyl-tRNA(Phe) (R03660, EC 6.1.1.20). Catalysed by phenylalanyl-tRNA synthetase alpha chain: pheS (M395_07895); phenylalanyl-tRNA synthetase beta chain: M395_07900.
* L-Proline => L-Prolyl-tRNA(Pro). ATP + L-Proline + tRNA(Pro) <=> AMP + Diphosphate + L-Prolyl-tRNA(Pro) (R03661, EC 6.1.1.15). Catalysed by prolyl-tRNA synthetase: M395_05570.
* L-Serine => L-Seryl-tRNA(Ser). ATP + L-Serine + tRNA(Ser) <=> AMP + Diphosphate + L-Seryl-tRNA(Ser) (R03662, EC 6.1.1.11). Catalysed by seryl-tRNA synthetase: M395_13065.
* L-Threonine => L-Threonyl-tRNA(Thr). ATP + L-Threonine + tRNA(Thr) <=> AMP + Diphosphate + L-Threonyl-tRNA(Thr) (R03663, EC 6.1.1.3). Catalysed by threonyl-tRNA synthetase: M395_06620.
* L-Tryptophan => L-Tryptophanyl-tRNA(Trp). ATP + L-Tryptophan + tRNA(Trp) <=> AMP + Diphosphate + L-Tryptophanyl-tRNA(Trp) (R03664, EC 6.1.1.2). Catalysed by tryptophanyl-tRNA synthetase: M395_07905.
* L-Valine => L-Valyl-tRNA(Val). ATP + L-Valine + tRNA(Val) <=> AMP + Diphosphate + L-Valyl-tRNA(Val) (R03665, EC 6.1.1.9). Catalysed by valyl-tRNA synthetase: valS (M395_10235).
* L-Aspartate => L-Aspartyl-tRNA(Asp). tRNA(Asp) + L-Aspartate + ATP <=> L-Aspartyl-tRNA(Asp) + Diphosphate + AMP (R05577, EC 6.1.1.12). Catalysed by aspartyl-tRNA synthetase: aspS (M395_11560).
* L-Glutamate => L-Glutamyl-tRNA(Glu). tRNA(Glu) + L-Glutamate + ATP <=> L-Glutamyl-tRNA(Glu) + Diphosphate + AMP (R05578, EC 6.1.1.24). Catalysed by nondiscriminating glutamyl-tRNA synthetase: M395_12470.
* L-Serine => L-Seryl-tRNA(Sec). ATP + L-Serine + tRNA(Sec) <=> AMP + Diphosphate + L-Seryl-tRNA(Sec) (R08218, EC 6.1.1.11). Catalysed by seryl-tRNA synthetase: M395_13065.
* L-Seryl-tRNA(Sec) => L-Selenocysteinyl-tRNA(Sec). L-Seryl-tRNA(Sec) + Selenophosphoric acid <=> L-Selenocysteinyl-tRNA(Sec) + Orthophosphate (R08219, EC 2.9.1.1). Catalysed by L-seryl-tRNA(Ser) seleniumtransferase: M395_02955.

## Other genes on the map
* M395_06710: tRNA-Ala [K14218]
* M395_12100: tRNA-Ala [K14218]
* M395_09300: tRNA-Arg [K14219]
* M395_03775: tRNA-Arg [K14219]
* M395_09890: tRNA-Arg [K14219]
* M395_12110: tRNA-Arg [K14219]
* M395_13000: tRNA-Arg [K14219]
* M395_06725: tRNA-Asn [K14220]
* M395_10320: tRNA-Asn [K14220]
* M395_10300: tRNA-Asn [K14220]
* M395_06745: tRNA-Asp [K14221]
* M395_12035: tRNA-Asp [K14221]
* M395_12075: tRNA-Asp [K14221]
* M395_06775: tRNA-Cys [K14222]
* M395_03955: tRNA-Gln [K14223]
* M395_06790: tRNA-Gln [K14223]
* M395_06770: tRNA-Gln [K14223]
* M395_07845: tRNA-Gln [K14223]
* M395_06735: tRNA-Glu [K14224]
* M395_12050: tRNA-Glu [K14224]
* M395_12020: tRNA-Glu [K14224]
* M395_12030: tRNA-Gly [K14225]
* M395_12065: tRNA-Gly [K14225]
* M395_12120: tRNA-Gly [K14225]
* M395_13015: tRNA-Gly [K14225]
* M395_03455: tRNA-Gly [K14225]
* M395_13010: tRNA-Gly [K14225]
* M395_06765: tRNA-His [K14226]
* M395_06785: tRNA-His [K14226]
* M395_12025: tRNA-Ile [K14227]
* M395_12060: tRNA-Ile [K14227]
* M395_12130: tRNA-Leu [K14228]
* M395_12115: tRNA-Leu [K14228]
* M395_13005: tRNA-Leu [K14228]
* M395_06780: tRNA-Leu [K14228]
* M395_06795: tRNA-Leu [K14228]
* M395_07375: tRNA-Leu [K14228]
* M395_07790: tRNA-Leu [K14228]
* M395_13025: tRNA-Leu [K14228]
* M395_11125: tRNA-Lys [K14229]
* M395_12135: tRNA-Lys [K14229]
* M395_13030: tRNA-Lys [K14229]
* M395_12095: tRNA-Met [K14230]
* M395_09570: tRNA-Met [K14230]
* M395_12090: tRNA-Met [K14230]
* M395_08915: tRNA-Met [K14230]
* M395_12040: tRNA-Met [K14230]
* M395_12080: tRNA-Met [K14230]
* M395_12070: tRNA-Phe [K14231]
* M395_06750: tRNA-Phe [K14231]
* M395_12105: tRNA-Pro [K14232]
* M395_12045: tRNA-Ser [K14233]
* M395_12085: tRNA-Ser [K14233]
* M395_12055: tRNA-Ser [K14233]
* M395_05365: tRNA-Ser [K14233]
* M395_06730: tRNA-Ser [K14233]
* M395_12125: tRNA-Thr [K14234]
* M395_13020: tRNA-Thr [K14234]
* M395_10745: tRNA-Thr [K14234]
* M395_10305: tRNA-Thr [K14234]
* M395_06760: tRNA-Trp [K14235]
* M395_03950: tRNA-Tyr [K14236]
* M395_06755: tRNA-Tyr [K14236]
* M395_06740: tRNA-Val [K14237]
* M395_12140: tRNA-Val [K14237]
* M395_13035: tRNA-Val [K14237]
